Transport, Inner Membrane in an organism or community that the file does not name (part 1 of 2)
Subsystem of SRR9205783.asm1 (Gibbons-Lab/2021_microbiome_course_data), a genome-scale metabolic model of an organism or community that the file does not name. It holds 223 reactions and 82 genes.
The model file names no subsystems; reactions are grouped by the subsystem or pathway that their identifiers have in BiGG, VMH, KEGG or MetaCyc, so a group may be only a fragment of its pathway.

1. 1,2 diacylglycerol transport via flipping (periplasm to cytoplasm, n-C12:0) (12DGR120tipp)
   1,2-Diacyl-sn-glycerol (didodecanoyl, n-C12:0) [periplasm] → 1,2-Diacyl-sn-glycerol (didodecanoyl, n-C12:0) [cytosol]
   MetaNetX MNXR94675

2. 1,2 diacylglycerol transport via flipping (periplasm to cytoplasm, n-C14:0) (12DGR140tipp)
   1,2-Diacyl-sn-glycerol (ditetradecanoyl, n-C14:0) [periplasm] → 1,2-Diacyl-sn-glycerol (ditetradecanoyl, n-C14:0) [cytosol]
   MetaNetX MNXR94676

3. 1,2 diacylglycerol transport via flipping (periplasm to cytoplasm, n-C14:1) (12DGR141tipp)
   1,2-Diacyl-sn-glycerol (ditetradec-7-enoyl, n-C14:1) [periplasm] → 1,2-Diacyl-sn-glycerol (ditetradec-7-enoyl, n-C14:1) [cytosol]
   MetaNetX MNXR94677

4. 1,2 diacylglycerol transport via flipping (periplasm to cytoplasm, n-C16:0) (12DGR160tipp)
   1,2-Diacyl-sn-glycerol (dihexadecanoyl, n-C16:0) [periplasm] → 1,2-Diacyl-sn-glycerol (dihexadecanoyl, n-C16:0) [cytosol]
   MetaNetX MNXR94678

5. 1,2 diacylglycerol transport via flipping (periplasm to cytoplasm, n-C16:1) (12DGR161tipp)
   1,2-Diacyl-sn-glycerol (dihexadec-9-enoyl, n-C16:1) [periplasm] → 1,2-Diacyl-sn-glycerol (dihexadec-9-enoyl, n-C16:1) [cytosol]
   MetaNetX MNXR94679

6. 1,2 diacylglycerol transport via flipping (periplasm to cytoplasm, n-C18:0) (12DGR180tipp)
   1,2-Diacyl-sn-glycerol (dioctadecanoyl, n-C18:0) [periplasm] → 1,2-Diacyl-sn-glycerol (dioctadecanoyl, n-C18:0) [cytosol]
   MetaNetX MNXR94680

7. 1,2 diacylglycerol transport via flipping (periplasm to cytoplasm, n-C18:1) (12DGR181tipp)
   1,2-Diacyl-sn-glycerol (dioctadec-11-enoyl, n-C18:1) [periplasm] → 1,2-Diacyl-sn-glycerol (dioctadec-11-enoyl, n-C18:1) [cytosol]
   MetaNetX MNXR94681

8. (R)-Propane-1,2-diol facilitated transport (periplasm) (12PPDRtpp)
   (R)-Propane-1,2-diol [periplasm] ⇌ (R)-Propane-1,2-diol [cytosol]
   Genes: k141_62_166
   MetaNetX MNXR94683

9. (S)-Propane-1,2-diol facilitated transport (periplasm) (12PPDStpp)
   (S)-Propane-1,2-diol [periplasm] ⇌ (S)-Propane-1,2-diol [cytosol]
   Genes: k141_62_166
   MetaNetX MNXR94684

10. 1,4-alpha-D-glucan transport via ABC system (periplasm) (14GLUCANabcpp)
   1,4-alpha-D-glucan [periplasm] + ATP [cytosol] + H2O [cytosol] → 1,4-alpha-D-glucan [cytosol] + ADP [cytosol] + H+ [cytosol] + Phosphate [cytosol]
   Genes: k141_46_20 or k141_81_15
   MetaNetX MNXR94693

11. 2 5 diketo D gluconate transport via proton symport  reversible  periplasm (25DKGLCNt2rpp)
   2,5-diketo-D-gluconate [periplasm] + H+ [periplasm] → 2,5-diketo-D-gluconate [cytosol] + H+ [cytosol]

12. 2-Acyl-sn-glycero-3-phosphoethanolamine (n-C12:0) transporter via facilitated diffusion (periplasm) (2AGPE120tipp)
   2-Acyl-sn-glycero-3-phosphoethanolamine (n-C12:0) [periplasm] → 2-Acyl-sn-glycero-3-phosphoethanolamine (n-C12:0) [cytosol]
   MetaNetX MNXR94750

13. 2-Acyl-sn-glycero-3-phosphoethanolamine (n-C14:0) transporter via facilitated diffusion (periplasm) (2AGPE140tipp)
   2-Acyl-sn-glycero-3-phosphoethanolamine (n-C14:0) [periplasm] → 2-Acyl-sn-glycero-3-phosphoethanolamine (n-C14:0) [cytosol]
   MetaNetX MNXR94751

14. 2-Acyl-sn-glycero-3-phosphoethanolamine (n-C14:1) transporter via facilitated diffusion (periplasm) (2AGPE141tipp)
   2-Acyl-sn-glycero-3-phosphoethanolamine (n-C14:1) [periplasm] → 2-Acyl-sn-glycero-3-phosphoethanolamine (n-C14:1) [cytosol]
   MetaNetX MNXR94752

15. 2-Acyl-sn-glycero-3-phosphoethanolamine (n-C16:0) transporter via facilitated diffusion (periplasm) (2AGPE160tipp)
   2-Acyl-sn-glycero-3-phosphoethanolamine (n-C16:0) [periplasm] → 2-Acyl-sn-glycero-3-phosphoethanolamine (n-C16:0) [cytosol]
   MetaNetX MNXR94753

16. 2-Acyl-sn-glycero-3-phosphoethanolamine (n-C16:1) transporter via facilitated diffusion (periplasm) (2AGPE161tipp)
   2-Acyl-sn-glycero-3-phosphoethanolamine (n-C16:1) [periplasm] → 2-Acyl-sn-glycero-3-phosphoethanolamine (n-C16:1) [cytosol]
   MetaNetX MNXR94754

17. 2-Acyl-sn-glycero-3-phosphoethanolamine (n-C18:0) transporter via facilitated diffusion (periplasm) (2AGPE180tipp)
   2-Acyl-sn-glycero-3-phosphoethanolamine (n-C18:0) [periplasm] → 2-Acyl-sn-glycero-3-phosphoethanolamine (n-C18:0) [cytosol]
   MetaNetX MNXR94755

18. 2-Acyl-sn-glycero-3-phosphoethanolamine (n-C18:1) transporter via facilitated diffusion (periplasm) (2AGPE181tipp)
   2-Acyl-sn-glycero-3-phosphoethanolamine (n-C18:1) [periplasm] → 2-Acyl-sn-glycero-3-phosphoethanolamine (n-C18:1) [cytosol]
   MetaNetX MNXR94756

19. 2-Acyl-sn-glycero-3-phosphoglycerol (n-C12:0) transporter via facilitated diffusion (periplasm) (2AGPG120tipp)
   2-Acyl-sn-glycero-3-phosphoglycerol (n-C12:0) [periplasm] → 2-Acyl-sn-glycero-3-phosphoglycerol (n-C12:0) [cytosol]
   MetaNetX MNXR94764

20. 2-Acyl-sn-glycero-3-phosphoglycerol (n-C14:1) transporter via facilitated diffusion (periplasm) (2AGPG141tipp)
   2-Acyl-sn-glycero-3-phosphoglycerol (n-C14:1) [periplasm] → 2-Acyl-sn-glycero-3-phosphoglycerol (n-C14:1) [cytosol]
   MetaNetX MNXR94766

21. 2-Acyl-sn-glycero-3-phosphoglycerol (n-C16:1) transporter via facilitated diffusion (periplasm) (2AGPG161tipp)
   2-Acyl-sn-glycero-3-phosphoglycerol (n-C16:1) [periplasm] → 2-Acyl-sn-glycero-3-phosphoglycerol (n-C16:1) [cytosol]
   MetaNetX MNXR94768

22. 2-Acyl-sn-glycero-3-phosphoglycerol (n-C18:1) transporter via facilitated diffusion (periplasm) (2AGPG181tipp)
   2-Acyl-sn-glycero-3-phosphoglycerol (n-C18:1) [periplasm] → 2-Acyl-sn-glycero-3-phosphoglycerol (n-C18:1) [cytosol]
   MetaNetX MNXR94770

23. 2 ketogluconate transporter (2DHGLCNkt_tpp)
   2-Dehydro-D-gluconate [periplasm] + H+ [periplasm] → 2-Dehydro-D-gluconate [cytosol] + H+ [cytosol]
   MetaNetX MNXR94790

24. 4 Oxopentanoate transport via Na symport (4OXPTNtpp)
   4 Oxopentanoate [periplasm] + Sodium [periplasm] → 4 Oxopentanoate [cytosol] + Sodium [cytosol]

25. N-Acetyl-D-glucosamine transport via PEP:Pyr PTS  (periplasm) (ACGAptspp)
   N-Acetyl-D-glucosamine [periplasm] + Phosphoenolpyruvate [cytosol] → N-Acetyl-D-glucosamine 6-phosphate [cytosol] + Pyruvate [cytosol]
   Genes: k141_110_42
   MetaNetX MNXR95253

26. Adenine transport via proton symport (reversible) (periplasm) (ADEt2rpp)
   Adenine [periplasm] + H+ [periplasm] → Adenine [cytosol] + H+ [cytosol]
   Genes: k141_16_91
   Rhea 28719, 28720; MetaNetX MNXR95446

27. Adenosine transport in via proton symport (periplasm) (ADNt2pp)
   Adenosine [periplasm] + H+ [periplasm] → Adenosine [cytosol] + H+ [cytosol]
   Genes: k141_121_61
   Rhea 29987, 29988; MetaNetX MNXR95461

28. D-alanyl-D-alanine (DalaDala) transport via ABC system (periplasm) (ALAALAabcpp)
   D-Alanyl-D-alanine [periplasm] + ATP [cytosol] + H2O [cytosol] → ADP [cytosol] + D-Alanyl-D-alanine [cytosol] + H+ [cytosol] + Phosphate [cytosol]
   Genes: k141_100_93
   MetaNetX MNXR95677

29. L-alanine transport via ABC system (periplasm) (ALAabcpp)
   L-Alanine [periplasm] + ATP [cytosol] + H2O [cytosol] → ADP [cytosol] + L-Alanine [cytosol] + H+ [cytosol] + Phosphate [cytosol]
   Genes: k141_104_6 or k141_69_24 or (k141_104_6 and k141_126_27)
   MetaNetX MNXR95703

30. L-alanine transport in via proton symport (periplasm) (ALAt2pp)
   L-Alanine [periplasm] + H+ [periplasm] → L-Alanine [cytosol] + H+ [cytosol]
   Genes: k141_121_7
   Rhea 29443, 29444; MetaNetX MNXR95704

31. L-alanine transport in via sodium symport (periplasm) (ALAt4pp)
   L-Alanine [periplasm] + Sodium [periplasm] → L-Alanine [cytosol] + Sodium [cytosol]
   Genes: k141_16_88
   Rhea 29283, 29284; MetaNetX MNXR95692

32. D-allose transport via ABC system (periplasm) (ALLabcpp)
   D-Allose [periplasm] + ATP [cytosol] + H2O [cytosol] → ADP [cytosol] + D-Allose [cytosol] + H+ [cytosol] + Phosphate [cytosol]
   Genes: k141_126_27
   MetaNetX MNXR95775

33. Ampicilin transport  periplasm (APCtpp)
   Ampicillin [periplasm] → Ampicillin [cytosol]

34. L-arginine transport via ABC system (periplasm) (ARGabcpp), EC 3.6.3.21
   L-Arginine [periplasm] + ATP [cytosol] + H2O [cytosol] → ADP [cytosol] + L-Arginine [cytosol] + H+ [cytosol] + Phosphate [cytosol]
   Genes: k141_35_14 or k141_46_33 or k141_59_8
   Rhea 29879, 29880; MetaNetX MNXR95952

35. Arsenite transporter via sodium antiport (periplasm) (ASO3t4pp)
   Arsenite [cytosol] + Sodium [periplasm] → Arsenite [periplasm] + Sodium [cytosol]
   Genes: k141_100_229
   MetaNetX MNXR96071

36. L-aspartate transport via ABC system (periplasm) (ASPabcpp), EC 3.6.3.21
   L-Aspartate [periplasm] + ATP [cytosol] + H2O [cytosol] → ADP [cytosol] + L-Aspartate [cytosol] + H+ [cytosol] + Phosphate [cytosol]
   Genes: k141_104_8 or k141_46_125 or k141_59_8
   Rhea 29039, 29040; MetaNetX MNXR96103

37. L-aspartate uptake via facillitated diffusion (ASPtpp)
   L-Aspartate [periplasm] ⇌ L-Aspartate [cytosol]
   Genes: k141_70_23

38. Succinate:aspartate antiporter (periplasm) (SUCASPtpp)
   L-Aspartate [periplasm] + Succinate [cytosol] ⇌ L-Aspartate [cytosol] + Succinate [periplasm]
   Genes: k141_64_13
   Rhea 29343, 29344; MetaNetX MNXR104611

39. Succinate transport via diffusion in (periplasm) (SUCCt1pp)
   Succinate [periplasm] ⇌ Succinate [cytosol]
   Genes: k141_70_23

40. Succinate:fumarate antiporter (periplasm) (SUCFUMtpp)
   Fumarate [periplasm] + Succinate [cytosol] ⇌ Fumarate [cytosol] + Succinate [periplasm]
   Genes: k141_64_13
   Rhea 29323, 29324; MetaNetX MNXR104633

41. Fumarate transport via diffusion in (periplasm) (FUMt1pp)
   Fumarate [periplasm] ⇌ Fumarate [cytosol]
   Genes: k141_70_23

42. Succintate transport via proton symport (3 H) (periplasm) (SUCCt2_3pp)
   3 H+ [periplasm] + Succinate [periplasm] → 3 H+ [cytosol] + Succinate [cytosol]
   Genes: k141_64_13
   MetaNetX MNXR104621

43. Succinate:malate antiporter (periplasm) (SUCMALtpp)
   L-Malate [periplasm] + Succinate [cytosol] ⇌ L-Malate [cytosol] + Succinate [periplasm]
   Genes: k141_64_13
   Rhea 29327, 29328; MetaNetX MNXR97456

44. Succinate:D-tartrate antiporter (periplasm) (SUCTARTtpp)
   Succinate [cytosol] + D-tartrate [periplasm] ⇌ Succinate [periplasm] + D-tartrate [cytosol]
   Genes: k141_64_13
   Rhea 34763, 34764; MetaNetX MNXR104642

45. D Tartrate facilitated transport periplasm (TARTRDtpp)
   D-tartrate [periplasm] ⇌ D-tartrate [cytosol]
   Genes: k141_126_3
   Rhea 35199, 35200; MetaNetX MNXR104722

46. L-asparate transport via proton symport (3 H) (periplasm) (ASPt2_3pp)
   L-Aspartate [periplasm] + 3 H+ [periplasm] → L-Aspartate [cytosol] + 3 H+ [cytosol]
   Genes: k141_64_13
   MetaNetX MNXR96105

47. L-aspartate transport in via proton symport (periplasm) (ASPt2pp)
   L-Aspartate [periplasm] + H+ [periplasm] → L-Aspartate [cytosol] + H+ [cytosol]
   Genes: k141_69_7
   MetaNetX MNXR96106

48. Bicarbonate transport via ABC system (periplasm) (BCT1_syn)
   ATP [cytosol] + H2O [cytosol] + Bicarbonate [periplasm] → ADP [cytosol] + H+ [cytosol] + Bicarbonate [cytosol] + Phosphate [cytosol]
   Genes: k141_100_93 and k141_7_32
   MetaNetX MNXR96227

49. Calcium transport via ABC system (periplasm) (CA2abcpp), EC 3.6.3.8
   ATP [cytosol] + Calcium [periplasm] + H2O [cytosol] → ADP [cytosol] + Calcium [cytosol] + H+ [cytosol] + Phosphate [cytosol]
   Genes: k141_100_7 or k141_128_8
   Rhea 18105, 18106; MetaNetX MNXR96434

50. L-Cysteinylglycine (Cys-Gly) transport via ABC system (periplasm) (CGLYabcpp)
   ATP [cytosol] + Cys Gly [periplasm] + H2O [cytosol] → ADP [cytosol] + Cys Gly [cytosol] + H+ [cytosol] + Phosphate [cytosol]
   Genes: k141_100_93
   MetaNetX MNXR96656

51. Choline transport via ABC system (periplasm) (CHLabcpp)
   ATP [cytosol] + Choline [periplasm] + H2O [cytosol] → ADP [cytosol] + Choline [cytosol] + H+ [cytosol] + Phosphate [cytosol]
   Genes: k141_73_5 or (k141_73_5 and k141_73_6)
   Rhea 38715, 38716; MetaNetX MNXR96691

52. Chloramphenicol transport via diffusion  periplasm to cytosol (CMt2ppi)
   Chloramphenicol [periplasm] → Chloramphenicol [cytosol]

53. CO2 transporter via diffusion (periplasm) (CO2tpp)
   CO2 [periplasm] ⇌ CO2 [cytosol]
   Genes: none (spontaneous)
   MetaNetX MNXR96810

54. L-carnitine transport via ABC system (periplasm) (CRNabcpp)
   ATP [cytosol] + L-Carnitine [periplasm] + H2O [cytosol] → ADP [cytosol] + L-Carnitine [cytosol] + H+ [cytosol] + Phosphate [cytosol]
   Genes: k141_73_5 or (k141_73_5 and k141_73_6) or (k141_73_5 and k141_73_6 and k141_73_7)
   Rhea 38719, 38720; MetaNetX MNXR96905

55. Crotonobetaine transport via ABC system (periplasm) (CTBTabcpp)
   ATP [cytosol] + Crotonobetaine [periplasm] + H2O [cytosol] → ADP [cytosol] + Crotonobetaine [cytosol] + H+ [cytosol] + Phosphate [cytosol]
   Genes: (k141_73_5 and k141_73_6) or (k141_73_5 and k141_73_6 and k141_73_7)
   MetaNetX MNXR96938

56. Cronobetaine outward transport (H+ antiport) (CTBTt2rpp)
   Crotonobetaine [periplasm] + H+ [periplasm] ⇌ Crotonobetaine [cytosol] + H+ [cytosol]
   MetaNetX MNXR96939

57. Copper transport via ABC system (periplasm) (CUabcpp), EC 3.6.3.4
   ATP [cytosol] + Copper [periplasm] + H2O [cytosol] → ADP [cytosol] + Copper [cytosol] + H+ [cytosol] + Phosphate [cytosol]
   Genes: k141_113_37 or k141_55_20
   Rhea 10376, 10377; MetaNetX MNXR96952

58. Cytidine transport in via proton symport (periplasm) (CYTDt2pp)
   Cytidine [periplasm] + H+ [periplasm] → Cytidine [cytosol] + H+ [cytosol]
   Genes: k141_121_61
   Rhea 29983, 29984; MetaNetX MNXR97044

59. Co transport via diffusion (periplasm to cytosol) (Cotpp)
   Carbon monoxide [periplasm] ⇌ Carbon monoxide [cytosol]
   Genes: none (spontaneous)
   MetaNetX MNXR96863

60. Deoxyadenosine transport in via proton symport (periplasm) (DADNt2pp)
   Deoxyadenosine [periplasm] + H+ [periplasm] → Deoxyadenosine [cytosol] + H+ [cytosol]
   Genes: k141_121_61
   Rhea 29979, 29980; MetaNetX MNXR97080

61. D-alanine transport via ABC peptide transporter (DALAabcpp)
   D-Alanine [periplasm] + ATP [cytosol] + H2O [cytosol] → ADP [cytosol] + D-Alanine [cytosol] + H+ [cytosol] + Phosphate [cytosol]

62. Deoxycytidine transport in via proton symport (periplasm) (DCYTt2pp)
   Deoxycytidine [periplasm] + H+ [periplasm] → Deoxycytidine [cytosol] + H+ [cytosol]
   Genes: k141_121_61
   Rhea 29975, 29976; MetaNetX MNXR97209

63. Deoxyguanosine transport in via proton symport (periplasm) (DGSNt2pp)
   Deoxyguanosine [periplasm] + H+ [periplasm] → Deoxyguanosine [cytosol] + H+ [cytosol]
   Genes: k141_121_61
   MetaNetX MNXR97325

64. Deoxyinosine transport in via proton symport (periplasm) (DINSt2pp)
   Deoxyinosine [periplasm] + H+ [periplasm] → Deoxyinosine [cytosol] + H+ [cytosol]
   Genes: k141_121_61
   Rhea 29971, 29972; MetaNetX MNXR97465

65. Deoxy D ribose transport via proton symport periplasm (DRIBtpp)
   Deoxyribose [periplasm] + H+ [periplasm] → Deoxyribose [cytosol] + H+ [cytosol]
   Genes: k141_63_12
   MetaNetX MNXR97784

66. Deoxyuridine transport in via proton symport (periplasm) (DURIt2pp)
   Deoxyuridine [periplasm] + H+ [periplasm] → Deoxyuridine [cytosol] + H+ [cytosol]
   Genes: k141_121_61
   Rhea 29967, 29968; MetaNetX MNXR97820

67. 1-deoxy-d-xyluose transport (DXYLUDtpp)
   1-deoxy-D-xylulose [periplasm] + H+ [periplasm] → 1-deoxy-D-xylulose [cytosol] + H+ [cytosol]
   MetaNetX MNXR97834

68. D-lactate transport via proton symport (periplasm) (D_LACt2pp)
   H+ [periplasm] + D-Lactate [periplasm] → H+ [cytosol] + D-Lactate [cytosol]
   Genes: k141_46_47
   MetaNetX MNXR97838

69. Fatty-acid--CoA ligase (pentanoate / valerate transport via vectoral Co-A coupling) (FACOAL50t2pp)
   ATP [cytosol] + CoA [cytosol] + H+ [periplasm] + Pentanoate [periplasm] → AMP [cytosol] + H+ [cytosol] + Diphosphate [cytosol] + Pentanoyl-CoA [cytosol]
   Genes: k141_16_41 or k141_28_46
   MetaNetX MNXR99203

70. Formaldehyde transport via diffusion (periplasm) (FALDtpp)
   Formaldehyde [periplasm] ⇌ Formaldehyde [cytosol]
   Genes: none (spontaneous)
   MetaNetX MNXR99238

71. Iron (III) transport via ABC system (GTP) (periplasm) (FE3Gabcpp)
   Iron (Fe3+) [periplasm] + GTP [cytosol] + H2O [cytosol] → Iron (Fe3+) [cytosol] + GDP [cytosol] + H+ [cytosol] + Phosphate [cytosol]
   Genes: k141_14_125
   MetaNetX MNXR99513

72. Enterochelin transport2 via ABC system periplasm (FEENTER2tpp)
   ATP [cytosol] + Enterochelin [cytosol] + H2O [cytosol] → ADP [cytosol] + Enterochelin [periplasm] + H+ [cytosol] + Phosphate [cytosol]
   Genes: k141_122_60
   MetaNetX MNXR99542

73. Fructose transport via PEP:Pyr PTS (f6p generating) (periplasm) (FRUpts2pp)
   D-Fructose [periplasm] + Phosphoenolpyruvate [cytosol] → D-Fructose 6-phosphate [cytosol] + Pyruvate [cytosol]
   Genes: k141_110_42
   MetaNetX MNXR99662

74. D-fructose transport via PEP:Pyr PTS (periplasm) (FRUptspp)
   D-Fructose [periplasm] + Phosphoenolpyruvate [cytosol] → D-Fructose 1-phosphate [cytosol] + Pyruvate [cytosol]
   Genes: k141_110_42
   MetaNetX MNXR99661

75. L-fucose transport via proton symport (periplasm) (FUCtpp)
   L-Fucose [periplasm] + H+ [periplasm] → L-Fucose [cytosol] + H+ [cytosol]
   Genes: k141_38_122
   MetaNetX MNXR99703

76. Fumarate transport via proton symport (3 H) (periplasm) (FUMt2_3pp)
   Fumarate [periplasm] + 3 H+ [periplasm] → Fumarate [cytosol] + 3 H+ [cytosol]
   Genes: k141_64_13
   MetaNetX MNXR99712

77. Sn-glycerol-3-phosphoglycerol transport via ABC system (periplasm) (G3PGabcpp)
   ATP [cytosol] + Glycerophosphoglycerol [periplasm] + H2O [cytosol] → ADP [cytosol] + Glycerophosphoglycerol [cytosol] + H+ [cytosol] + Phosphate [cytosol]
   MetaNetX MNXR99885

78. D-galactarte transport via proton symport, reversible (periplasm) (GALCTt2rpp)
   D-Galactarate [periplasm] + H+ [periplasm] → D-Galactarate [cytosol] + H+ [cytosol]
   Genes: k141_62_156 or k141_62_68
   MetaNetX MNXR99962

79. D-galactose transport via ABC system (periplasm) (GALabcpp), EC 3.6.3.17
   ATP [cytosol] + D-Galactose [periplasm] + H2O [cytosol] → ADP [cytosol] + D-Galactose [cytosol] + H+ [cytosol] + Phosphate [cytosol]
   Genes: k141_126_27
   MetaNetX MNXR100023

80. D-galactose transport in via proton symport (periplasm) (GALt2pp)
   D-Galactose [periplasm] + H+ [periplasm] → D-Galactose [cytosol] + H+ [cytosol]
   Genes: k141_108_4 or k141_38_111
   Rhea 29019, 29020; MetaNetX MNXR100026

81. D-glucuronate transport via proton symport, reversible (periplasm) (GLCURt2rpp)
   D-Glucuronate [periplasm] + H+ [periplasm] → D-Glucuronate [cytosol] + H+ [cytosol]
   Genes: k141_77_36
   Rhea 28955, 28956; MetaNetX MNXR100234

82. D-glucose transport via PEP:Pyr PTS (periplasm) (GLCptspp)
   D-Glucose [periplasm] + Phosphoenolpyruvate [cytosol] → D-Glucose 6-phosphate [cytosol] + Pyruvate [cytosol]
   Genes: k141_110_42
   MetaNetX MNXR100237

83. D-glucose transport in via proton symport (periplasm) (GLCt2pp)
   D-Glucose [periplasm] + H+ [periplasm] → D-Glucose [cytosol] + H+ [cytosol]
   Genes: k141_100_238 or k141_108_4 or k141_38_111
   MetaNetX MNXR100238

84. L-glutamine transport via ABC system (periplasm) (GLNabcpp), EC 3.6.3.21
   ATP [cytosol] + L-Glutamine [periplasm] + H2O [cytosol] → ADP [cytosol] + L-Glutamine [cytosol] + H+ [cytosol] + Phosphate [cytosol]
   Genes: k141_38_144
   Rhea 29895, 29896; MetaNetX MNXR100258

85. 4-aminobutyrate/glutamate antiport (periplasm) (GLUABUTt7pp)
   4-Aminobutanoate [cytosol] + L-Glutamate [periplasm] ⇌ 4-Aminobutanoate [periplasm] + L-Glutamate [cytosol]
   Genes: k141_31_18
   Rhea 28919, 28920; MetaNetX MNXR100276

86. L-glutamate transport via ABC system (periplasm) (GLUabcpp), EC 3.6.3.21
   ATP [cytosol] + L-Glutamate [periplasm] + H2O [cytosol] → ADP [cytosol] + L-Glutamate [cytosol] + H+ [cytosol] + Phosphate [cytosol]
   Genes: k141_104_8 or k141_46_125 or k141_59_8
   Rhea 29035, 29036; MetaNetX MNXR100299

87. L-glutamate transport via proton symport, reversible (periplasm) (GLUt2rpp)
   L-Glutamate [periplasm] + H+ [periplasm] → L-Glutamate [cytosol] + H+ [cytosol]
   Genes: k141_69_7
   MetaNetX MNXR100300

88. Glyceraldehyde facilitated diffusion (periplasm) (GLYALDtpp)
   D-Glyceraldehyde [periplasm] ⇌ D-Glyceraldehyde [cytosol]
   Genes: k141_62_166
   MetaNetX MNXR100311

89. Glycolate transport via proton symport, reversible (periplasm) (GLYCLTt2rpp)
   Glycolate [periplasm] + H+ [periplasm] → Glycolate [cytosol] + H+ [cytosol]
   Genes: k141_46_47
   Rhea 29411, 29412; MetaNetX MNXR100334

90. Glycerol transport via channel (periplasm) (GLYCtpp)
   Glycerol [cytosol] ⇌ Glycerol [periplasm]
   Genes: k141_62_166 (can also be spontaneous)
   Rhea 29675, 29676; MetaNetX MNXR100343

91. Guanosine transport in via proton symport (periplasm) (GSNt2pp)
   Guanosine [periplasm] + H+ [periplasm] → Guanosine [cytosol] + H+ [cytosol]
   Genes: k141_121_61
   MetaNetX MNXR100434

92. Guanine transport in via proton symport (periplasm) (GUAt2pp)
   Guanine [periplasm] + H+ [periplasm] → Guanine [cytosol] + H+ [cytosol]
   Genes: k141_16_91
   MetaNetX MNXR100466

93. Guanine transport via diffusion (periplasm) (GUAtpp)
   Guanine [periplasm] ⇌ Guanine [cytosol]
   Genes: k141_16_91
   MetaNetX MNXR100465

94. H2O transport via diffusion (periplasm) (H2Otpp)
   H2O [periplasm] ⇌ H2O [cytosol]
   Genes: k141_62_166 (can also be spontaneous)
   Rhea 29667, 29668; MetaNetX MNXR98641

95. Hydrogen transport diffusion (periplasm) (H2tpp)
   Hydrogen [periplasm] ⇌ Hydrogen [cytosol]
   Genes: (k141_62_140 and k141_62_142) (can also be spontaneous)
   MetaNetX MNXR100495

96. Mercury  Hg2  transport via diffusion  periplasm to cytoplasm (HG2tppi)
   Mercury charged 2 [periplasm] → Mercury charged 2 [cytosol]

97. L-histidine transport via ABC system (periplasm) (HISabcpp), EC 3.6.3.21
   ATP [cytosol] + H2O [cytosol] + L-Histidine [periplasm] → ADP [cytosol] + H+ [cytosol] + L-Histidine [cytosol] + Phosphate [cytosol]
   Genes: k141_59_8 or k141_69_24
   Rhea 29891, 29892; MetaNetX MNXR100644

98. L-isoleucine transport via ABC system (periplasm) (ILEabcpp)
   ATP [cytosol] + H2O [cytosol] + L-Isoleucine [periplasm] → ADP [cytosol] + H+ [cytosol] + L-Isoleucine [cytosol] + Phosphate [cytosol]
   Genes: k141_104_6 or k141_59_8 or (k141_104_6 and k141_126_27) or (k141_104_6 and k141_69_24)
   Rhea 29819, 29820; MetaNetX MNXR100821

99. Indole transport via proton symport, irreversible (periplasm) (INDOLEt2pp)
   H+ [periplasm] + Indole [periplasm] → H+ [cytosol] + Indole [cytosol]
   Genes: k141_122_12 or (k141_122_12 and k141_35_23)
   Rhea 29227, 29228; MetaNetX MNXR100835

100. Inosine transport in via proton symport (periplasm) (INSt2pp)
   H+ [periplasm] + Inosine [periplasm] → H+ [cytosol] + Inosine [cytosol]
   Genes: k141_121_61
   Rhea 29963, 29964; MetaNetX MNXR100850

101. L-alanyl-D-glutamate transport in via proton symport (periplasm) (LALADGLUtpp)
   L-alanine-D-glutamate [periplasm] + H+ [periplasm] → L-alanine-D-glutamate [cytosol] + H+ [cytosol]
   Genes: k141_121_7
   Rhea 35123, 35124; MetaNetX MNXR101004

102. L-alanyl-L-glutamate transport in via proton symport (periplasm) (LALALGLUtpp)
   L-alanine-L-glutamate [periplasm] + H+ [periplasm] → L-alanine-L-glutamate [cytosol] + H+ [cytosol]
   Genes: k141_121_7
   Rhea 35131, 35132; MetaNetX MNXR101006

103. Lactose transport via proton aniport (periplasm) (LCTSt3ipp)
   H+ [periplasm] + Lactose [cytosol] → H+ [cytosol] + Lactose [periplasm]
   Genes: k141_95_28
   Rhea 28863, 28864; MetaNetX MNXR101026

104. L-leucine transport via ABC system (periplasm) (LEUabcpp)
   ATP [cytosol] + H2O [cytosol] + L-Leucine [periplasm] → ADP [cytosol] + H+ [cytosol] + L-Leucine [cytosol] + Phosphate [cytosol]
   Genes: k141_104_6 or k141_59_8 or k141_69_24 or (k141_104_6 and k141_126_27) or (k141_104_6 and k141_69_24)
   Rhea 29807, 29808; MetaNetX MNXR101054

105. L-Lyxose transport via proton symport (periplasm) (LYXt2pp)
   H+ [periplasm] + L-Lyxose [periplasm] → H+ [cytosol] + L-Lyxose [cytosol]
   Genes: k141_16_30
   MetaNetX MNXR101271

106. L-lactate reversible transport via proton symport (periplasm) (L_LACt2rpp)
   H+ [periplasm] + L-Lactate [periplasm] → H+ [cytosol] + L-Lactate [cytosol]
   Genes: k141_46_47
   Rhea 29415, 29416; MetaNetX MNXR101277

107. Maltohexaose transport via ABC system (periplasm) (MALTHXabcpp)
   ATP [cytosol] + H2O [cytosol] + Maltohexaose [periplasm] → ADP [cytosol] + H+ [cytosol] + Maltohexaose [cytosol] + Phosphate [cytosol]
   Genes: k141_46_20 or k141_81_15
   MetaNetX MNXR101353

108. Maltose transport via ABC system (periplasm) (MALTabcpp), EC 3.6.3.19
   ATP [cytosol] + H2O [cytosol] + Maltose [periplasm] → ADP [cytosol] + H+ [cytosol] + Maltose [cytosol] + Phosphate [cytosol]
   Genes: k141_46_20 or k141_81_15
   Rhea 22132, 22133; MetaNetX MNXR101362

109. Maltose transport via PEP:Pyr PTS (periplasm) (MALTptspp)
   Maltose [periplasm] + Phosphoenolpyruvate [cytosol] → Maltose 6'-phosphate [cytosol] + Pyruvate [cytosol]
   Genes: k141_110_42
   MetaNetX MNXR101363

110. Malate transport via proton symport (3 H) (periplasm) (MALt2_3pp)
   3 H+ [periplasm] + L-Malate [periplasm] → 3 H+ [cytosol] + L-Malate [cytosol]
   Genes: k141_64_13
   MetaNetX MNXR101371

111. D-mannose transport via PEP:Pyr PTS (periplasm) (MANptspp)
   D-Mannose [periplasm] + Phosphoenolpyruvate [cytosol] → D-Mannose 6-phosphate [cytosol] + Pyruvate [cytosol]
   Genes: k141_110_42
   MetaNetX MNXR101401

112. Methanol reversible transport via diffusion (periplasm) (MEOHtrpp)
   Methanol [periplasm] ⇌ Methanol [cytosol]
   Genes: none (spontaneous)
   Rhea 34871, 34872; MetaNetX MNXR101464

113. L-methionine transport via ABC system (periplasm) (METabcpp)
   ATP [cytosol] + H2O [cytosol] + L-Methionine [periplasm] → ADP [cytosol] + H+ [cytosol] + L-Methionine [cytosol] + Phosphate [cytosol]
   Genes: k141_114_114 or k141_59_8 or (k141_114_114 and k141_118_19) or (k141_114_114 and k141_118_20)
   Rhea 29779, 29780; MetaNetX MNXR101489

114. Magnesium transport in via proton symport (periplasm) (MGt2pp)
   H+ [periplasm] + Magnesium [periplasm] → H+ [cytosol] + Magnesium [cytosol]
   Genes: k141_22_13
   MetaNetX MNXR101553

115. Passive diffusion (M_XYLtpp)
   M-Xylene [periplasm] ⇌ M-Xylene [cytosol]
   MetaNetX MNXR101794

116. Nitrogen exchange, diffusion (periplasm) (N2trpp)
   Nitrogen [periplasm] ⇌ Nitrogen [cytosol]
   MetaNetX MNXR101799

117. Ammonia transport out via proton antiport (NH4t3pp)
   H+ [periplasm] + Ammonium [cytosol] → H+ [cytosol] + Ammonium [periplasm]
   Genes: k141_114_123

118. Nitrate transport via ABC system (periplasm) (NO3abcpp), EC 3.6.3.26
   ATP [cytosol] + H2O [cytosol] + Nitrate [periplasm] → ADP [cytosol] + H+ [cytosol] + Nitrate [cytosol] + Phosphate [cytosol]
   Genes: k141_100_93
   Rhea 13181, 13182; MetaNetX MNXR101991

119. Nitrate transport in via proton symport (periplasm) (NO3t2pp)
   H+ [periplasm] + Nitrate [periplasm] → H+ [cytosol] + Nitrate [cytosol]
   Genes: k141_77_36
   MetaNetX MNXR101993

120. Ornithine transport via ABC system (periplasm) (ORNabcpp), EC 3.6.3.21
   ATP [cytosol] + H2O [cytosol] + Ornithine [periplasm] → ADP [cytosol] + H+ [cytosol] + Ornithine [cytosol] + Phosphate [cytosol]
   Genes: k141_122_81
   Rhea 29883, 29884; MetaNetX MNXR102222